One carbon pool by folate in Fructilactobacillus lindneri DSM 20690 = JCM 11027
Subsystem of Lactobacillus lindneri DSM 20690 = JCM 11027 strain DSM 20690 (Tjmoutinho/Lactobacillus), a genome-scale metabolic model of Fructilactobacillus lindneri DSM 20690 = JCM 11027. It holds 10 reactions and 6 genes.
The model file names no subsystems; reactions are grouped by the subsystem or pathway that their identifiers have in BiGG, VMH, KEGG or MetaCyc, so a group may be only a fragment of its pathway.

reaction | equation | compartment | EC | gene rule | PMID
rxn00910_c: 5-methyltetrahydrofolate:NADP+ oxidoreductase | NADP + 5-Methyltetrahydrofolate ⇌ NADPH + H+ + 5-10-Methylenetetrahydrofolate | cytosol | 1.5.1.20 | 1122148_._7_._peg_._770 | -
rxn00907_c: 5,10-methylenetetrahydrofolate:NADP+ oxidoreductase | NADP + 5-10-Methylenetetrahydrofolate ⇌ NADPH + 5-10-Methenyltetrahydrofolate | cytosol | 1.5.1.5 | 1122148_._7_._peg_._1230 and 1122148_._7_._peg_._1230 | -
rxn01211_c: 5,10-Methenyltetrahydrofolate 5-hydrolase(decyclizing) | H2O + 5-10-Methenyltetrahydrofolate ⇌ H+ + 10-Formyltetrahydrofolate | cytosol | 3.5.4.9 | 1122148_._7_._peg_._808 or (1122148_._7_._peg_._1230 and 1122148_._7_._peg_._1230) | -
rxn00690_c: Formate:tetrahydrofolate ligase (ADP-forming) | ATP + Formate + Tetrahydrofolate ⇌ ADP + Phosphate + 10-Formyltetrahydrofolate | cytosol | 6.3.4.3 | 1122148_._7_._peg_._808 | -
rxn03005_c: rxn03005 | 2 H+ + Tetrahydrofolate + N-Formyl-GAR ⇌ H2O + 5-10-Methenyltetrahydrofolate + GAR | cytosol | 2.1.2.2 | 1122148_._7_._peg_._805 | -
rxn01652_c: S-Aminomethyldihydrolipoylprotein:(6S)-tetrahydrofolate aminomethyltransferase (ammonia-forming) | H2O + 5-10-Methenyltetrahydrofolate ⇌ H+ + 5-Formyltetrahydrofolate | cytosol | 2.1.2.10 | 1122148_._7_._peg_._805 | -
rxn02283_c: 5-Formyltetrahydrofolate:L-glutamate N-formiminotransferase | L-Glutamate + 5-Formyltetrahydrofolate ⇌ H+ + Tetrahydrofolate + N-Formyl-L-glutamate | cytosol | 2.1.2.5 | 1122148_._7_._peg_._1240 | -
rxn01653_c: 5-Formyltetrahydrofolate cyclo-ligase (ADP-forming) | ATP + 5-Formyltetrahydrofolate → ADP + Phosphate + 5-10-Methenyltetrahydrofolate | cytosol | 6.3.3.2 | 1122148_._7_._peg_._1216 | -
rxn04954_c: 5-methyltetrahydrofolate:NAD+ oxidoreductase | NAD + 5-Methyltetrahydrofolate ⇌ NADH + H+ + 5-10-Methylenetetrahydrofolate | cytosol | 1.5.1.20 | 1122148_._7_._peg_._770 | -
rxn12649_c: 5,6,7,8-tetrahydrofolate:NADP+ oxidoreductase | 2 NADPH + 2 H+ + Folate → 2 NADP + Tetrahydrofolate | cytosol | 1.5.1.3 | - | -